One subsystem of GCA_030296915.1 (dienerlab/2026_strain_course), a genome-scale metabolic model of an organism or community that the file does not name: 13 reactions and 3 genes.

1. Adenosine aminohydrolase, EC 3.5.4.4
   H2O + H+ + Adenosine => NH3 + Inosine  (cytosol)
   KEGG R01560; MetaNetX MNXR95432

2. inosine:phosphate alpha-D-ribosyltransferase, EC 2.4.2.1
   Phosphate + Inosine <=> Ribose 1-phosphate + HYXN  (cytosol)
   Genes: AP028031_1_2057 or AP028031_1_2486
   KEGG R01863; MetaNetX MNXR103347

3. Deoxyinosine:orthophosphate ribosyltransferase, EC 2.4.2.2, 2.4.2.4
   Phosphate + Deoxyinosine <=> HYXN + deoxyribose-1-phosphate  (cytosol)
   Genes: AP028031_1_203 or AP028031_1_2057 or AP028031_1_2486
   KEGG R02748; MetaNetX MNXR103348

4. Deoxyguanosine:orthophosphate ribosyltransferase, EC 2.4.2.2, 2.4.2.4
   Phosphate + Deoxyguanosine <=> Guanine + deoxyribose-1-phosphate  (cytosol)
   Genes: AP028031_1_203 or AP028031_1_2057 or AP028031_1_2486
   KEGG R01969; MetaNetX MNXR103346

5. guanosine:phosphate alpha-D-ribosyltransferase, EC 2.4.2.1
   Phosphate + Guanosine <=> Ribose 1-phosphate + Guanine  (cytosol)
   Genes: AP028031_1_2057 or AP028031_1_2486
   KEGG R02147; MetaNetX MNXR103345

6. Adenosine:phosphate alpha-D-ribosyltransferase, EC 2.4.2.1
   Phosphate + Adenosine <=> Ribose 1-phosphate + Adenine  (cytosol)
   Genes: AP028031_1_2057 or AP028031_1_2486
   KEGG R01561; MetaNetX MNXR103343

7. Deoxyadenosine:orthophosphate ribosyltransferase, EC 2.4.2.1
   Phosphate + Deoxyadenosine <=> Adenine + deoxyribose-1-phosphate  (cytosol)
   Genes: AP028031_1_2057 or AP028031_1_2486
   KEGG R02557; MetaNetX MNXR103344

8. deoxyuridine:orthophosphate 2-deoxy-D-ribosyltransferase, EC 2.4.2.2, 2.4.2.4
   Phosphate + Deoxyuridine <=> Uracil + deoxyribose-1-phosphate  (cytosol)
   Genes: AP028031_1_203 or AP028031_1_2057 or AP028031_1_2486
   KEGG R02484; MetaNetX MNXR97818

9. purine-nucleoside:phosphate ribosyltransferase, EC 2.4.2.1
   Phosphate + Nebularine <=> Ribose 1-phosphate + Purine  (cytosol)
   Genes: AP028031_1_2057 or AP028031_1_2486
   KEGG R08368; MetaNetX MNXR103350

10. N-Ribosylnicotinamide:orthophosphate ribosyltransferase, EC 2.4.2.1
   Phosphate + N-Ribosylnicotinamide => H+ + Ribose 1-phosphate + Nicotinamide  (cytosol)
   Genes: AP028031_1_2057 or AP028031_1_2486
   KEGG R02294; MetaNetX MNXR103048

11. Nicotinate D-ribonucleoside:orthophosphate ribosyltransferase, EC 2.4.2.1
   Phosphate + Nicotinate D-ribonucleoside => H+ + Ribose 1-phosphate + Niacin  (cytosol)
   Genes: AP028031_1_2057 or AP028031_1_2486
   KEGG R02295; MetaNetX MNXR102011

12. Xanthosine:orthophosphate ribosyltransferase, EC 2.4.2.1
   Phosphate + Xanthosine => Ribose 1-phosphate + XAN  (cytosol)
   Genes: AP028031_1_2057 or AP028031_1_2486
   KEGG R02297; MetaNetX MNXR103349

13. Deoxyadenosine aminohydrolase, EC 3.5.4.4
   H2O + H+ + Deoxyadenosine => NH3 + Deoxyinosine  (cytosol)
   KEGG R02556; MetaNetX MNXR97076

Subsystem: adenosine nucleotides degradation II